Cardiolipin Biosynthesis CL(i-13:0/i-20:0/i-20:0/i-12:0) (SMP0059771, PW060715)

Organism: Homo sapiens
Category: Disease

Reactions and transport
1. NADH + Dihydroxyacetone phosphate + Hydrogen Ion => NAD + Glycerol 3-phosphate; enzyme: Glycerol-3-phosphate dehydrogenase [NAD(+)], cytoplasmic (GPD1)
2. Isotridecanoyl-CoA + Glycerol 3-phosphate => Coenzyme A + LPA(i-13:0/0:0); enzyme: Glycerol-3-phosphate acyltransferase 1, mitochondrial (GPAM)
3. LPA(i-13:0/0:0) + Isoeicosanoyl-CoA => Coenzyme A + PA(i-13:0/i-20:0); enzyme: 1-acyl-sn-glycerol-3-phosphate acyltransferase epsilon (AGPAT5)
4. Cytidine triphosphate + PA(i-13:0/i-20:0) => CDP-DG(i-13:0/i-20:0) + Pyrophosphate; enzyme: Phosphatidate cytidylyltransferase 2 (CDS2); EC 2.7.7.41
5. CDP-DG(i-13:0/i-20:0) + Glycerol 3-phosphate => Cytidine monophosphate + PGP(i-13:0/i-20:0); enzyme: CDP-diacylglycerol--glycerol-3-phosphate 3-phosphatidyltransferase, mitochondrial (PGS1); EC 2.7.8.5
6. Water + PGP(i-13:0/i-20:0) => PG(i-13:0/i-20:0) + Phosphate; enzyme: Phosphatidylglycerophosphatase and protein-tyrosine phosphatase 1 (PTPMT1)
7. PG(i-13:0/i-20:0) + CDP-DG(i-20:0/i-12:0) => Cytidine monophosphate + CL(i-13:0/i-20:0/i-20:0/i-12:0); enzyme: Cardiolipin synthase (CRLS1)

Linked pathways
Glycolysis via Dihydroxyacetone phosphate

Proteins
Phosphatidate cytidylyltransferase 2 (CDS2, O95674); Cardiolipin synthase (CRLS1, Q9UJA2); CDP-diacylglycerol--glycerol-3-phosphate 3-phosphatidyltransferase, mitochondrial (PGS1, Q32NB8); Glycerol-3-phosphate acyltransferase 1, mitochondrial (GPAM, Q9HCL2); Glycerol-3-phosphate dehydrogenase [NAD(+)], cytoplasmic (GPD1, P21695); Phosphatidylglycerophosphatase and protein-tyrosine phosphatase 1 (PTPMT1, Q8WUK0); 1-acyl-sn-glycerol-3-phosphate acyltransferase epsilon (AGPAT5, Q9NUQ2)

Metabolites
CDP-DG(i-13:0/i-20:0); CDP-DG(i-20:0/i-12:0); CL(i-13:0/i-20:0/i-20:0/i-12:0); Coenzyme A; Cytidine monophosphate; Cytidine triphosphate; Dihydroxyacetone phosphate; Glycerol 3-phosphate; Hydrogen Ion; Isoeicosanoyl-CoA; Isotridecanoyl-CoA; LPA(i-13:0/0:0); NAD; NADH; PA(i-13:0/i-20:0); PG(i-13:0/i-20:0); PGP(i-13:0/i-20:0); Phosphate; Pyrophosphate; Water

Summary
Cardiolipin (CL) is an important component of the inner mitochondrial membrane where it constitutes about 20% of the total lipid composition. It is essential for the optimal function of numerous enzymes that are involved in mitochondrial energy metabolism. (Wikipedia) Cardiolipin biosynthesis occurs mainly in the mitochondria, but there also exists an alternative synthesis route for CDP-diacylglycerol that takes place in the endoplasmic reticulum. This second route may supplement this pathway. All membrane-localized enzymes are coloured dark green in the image. First, dihydroxyacetone phosphate (or glycerone phosphate) from glycolysis is used by the cytosolic enzyme glycerol-3-phosphate dehydrogenase [NAD(+)] to synthesize sn-glycerol 3-phosphate. Second, the mitochondrial outer membrane enzyme glycerol-3-phosphate acyltransferase esterifies an acyl-group to the sn-1 position of sn-glycerol 3-phosphate to form 1-acyl-sn-glycerol 3-phosphate (lysophosphatidic acid or LPA). Third, the enzyme 1-acyl-sn-glycerol-3-phosphate acyltransferase converts LPA into phosphatidic acid (PA or 1,2-diacyl-sn-glycerol 3-phosphate) by esterifying an acyl-group to the sn-2 position of the glycerol backbone. PA is then transferred to the inner mitochondrial membrane to continue cardiolipin synthesis. Fourth, magnesium-dependent phosphatidate cytidylyltransferase catalyzes the conversion of PA into CDP-diacylglycerol. Fifth, CDP-diacylglycerol--glycerol-3-phosphate 3-phosphatidyltransferase synthesizes phosphatidylglycerophosphate (PGP). Sixth, phosphatidylglycerophosphatase and protein-tyrosine phosphatase dephosphorylates PGP to form phosphatidylglycerol (PG). Last, cardiolipin synthase catalyzes the synthesis of cardiolipin by transferring a phosphatidyl group from a second CDP-diacylglycerol to PG. It requires a divalent metal cation cofactor. Newly synthesized cardiolipins undergo remodeling, a process carried out by the enzyme tafazzin. A mutated tafazzin gene disrupts this post-synthetic remodeling and causes Barth syndrome (BTHS), an X-linked human disease (PMID: 16973164). BTHS patients seem to lack acyl specificity and consequently, many potential cardiolipin species can exist (PMID: 16226238).

References
PMID 16678169, PMID 21173190, PMID 22409430, PMID 18238778, PMID 16460752, PMID 24549054, PMID 7772607, PMID 14702039, PMID 17974005